Pathway: Microbial metabolism in diverse environments - Leptospira borgpetersenii JB197
KEGG pathway lbj01120
Organism: Leptospira borgpetersenii JB197 (Prokaryotes > Bacteria > Spirochaetota > Leptospira)
Derived from the reference map by orthology, which does not show that the pathway is active here.
Class: Pathway map

[Pentose phosphate pathway, non-oxidative phase, fructose-6P => ribose-5P (module M00007, complete in this genome)]
Step 1: D-Fructose 6-phosphate + D-Glyceraldehyde 3-phosphate <=> D-Erythrose 4-phosphate + D-Xylulose 5-phosphate (R01067, EC 2.2.1.1). Catalysed by transketolase: tktC (LBJ_1644), tktN (LBJ_2615).
Step 2: D-Erythrose 4-phosphate + D-Fructose 6-phosphate <=> Sedoheptulose 7-phosphate + D-Glyceraldehyde 3-phosphate. Sedoheptulose 7-phosphate + D-Glyceraldehyde 3-phosphate <=> D-Erythrose 4-phosphate + D-Fructose 6-phosphate (R08575, EC 2.2.1.2). Catalysed by transaldolase: mipB (LBJ_1326).
Step 3: Sedoheptulose 7-phosphate + D-Glyceraldehyde 3-phosphate <=> D-Ribose 5-phosphate + D-Xylulose 5-phosphate (R01641, EC 2.2.1.1). Catalysed by transketolase: tktC, tktN.
Step 4: D-Xylulose 5-phosphate <=> D-Ribulose 5-phosphate. D-Ribulose 5-phosphate <=> D-Xylulose 5-phosphate (R01529, EC 5.1.3.1). Catalysed by ribulose-phosphate 3-epimerase: rpe (LBJ_1437).
Step 5: D-Ribulose 5-phosphate <=> D-Ribose 5-phosphate. D-Ribose 5-phosphate <=> D-Ribulose 5-phosphate (R01056, EC 5.3.1.6). Catalysed by ribose 5-phosphate isomerase B: rpiB (LBJ_2755).

[Reductive pentose phosphate cycle (Calvin cycle) (module M00165, partly present)]
Step 1: CO2 + D-Ribulose 1,5-bisphosphate <=> 3-Phospho-D-glycerate. Reaction R00024. No gene is listed for this step.
Step 2: 3-Phospho-D-glycerate <=> 3-Phospho-D-glyceroyl phosphate. ATP + 3-Phospho-D-glycerate <=> ADP + 3-Phospho-D-glyceroyl phosphate (R01512, EC 2.7.2.3). Catalysed by phosphoglycerate kinase: pgk (LBJ_1219).
Step 3: 3-Phospho-D-glyceroyl phosphate <=> D-Glyceraldehyde 3-phosphate. D-Glyceraldehyde 3-phosphate + Orthophosphate + NAD+ <=> 3-Phospho-D-glyceroyl phosphate + NADH + H+ (R01061, EC 1.2.1.12). Catalysed by glyceraldehyde 3-phosphate dehydrogenase (phosphorylating): gapA (LBJ_1220).
Step 4: D-Glyceraldehyde 3-phosphate <=> Glycerone phosphate (R01015, EC 5.3.1.1). Catalysed by triosephosphate isomerase (TIM): tpiA (LBJ_1218).
Step 5: D-Glyceraldehyde 3-phosphate + Glycerone phosphate <=> D-Fructose 1,6-bisphosphate. D-Fructose 1,6-bisphosphate <=> Glycerone phosphate + D-Glyceraldehyde 3-phosphate (R01068, EC 4.1.2.13). Catalysed by fructose-bisphosphate aldolase, class I: LBJ_1098.
Step 6: D-Fructose 1,6-bisphosphate <=> D-Fructose 6-phosphate. D-Fructose 1,6-bisphosphate + H2O <=> D-Fructose 6-phosphate + Orthophosphate (R00762, EC 3.1.3.11). Catalysed by fructose-1,6-bisphosphatase I: fbp (LBJ_1370).
Step 7: D-Fructose 6-phosphate + D-Glyceraldehyde 3-phosphate <=> D-Erythrose 4-phosphate + D-Xylulose 5-phosphate. Reaction R01067 (tktC, tktN), as in step 1 of module M00007.
Step 8: D-Erythrose 4-phosphate + Glycerone phosphate <=> Sedoheptulose 1,7-bisphosphate. Sedoheptulose 1,7-bisphosphate <=> Glycerone phosphate + D-Erythrose 4-phosphate (R01829, EC 4.1.2.13). Catalysed by fructose-bisphosphate aldolase, class I: LBJ_1098.
Step 9: From the product of step 7: D-Erythrose 4-phosphate + D-Fructose 6-phosphate <=> Sedoheptulose 7-phosphate + D-Glyceraldehyde 3-phosphate. Reaction R08575 (mipB), as in step 2 of module M00007.
Step 10: From the product of step 8: Sedoheptulose 1,7-bisphosphate <=> Sedoheptulose 7-phosphate. Reaction R01845. No gene is listed for this step.
Step 11: Sedoheptulose 7-phosphate + D-Glyceraldehyde 3-phosphate <=> D-Ribose 5-phosphate + D-Xylulose 5-phosphate. Reaction R01641 (tktC, tktN), as in step 3 of module M00007.
Step 12: D-Ribose 5-phosphate <=> D-Ribulose 5-phosphate. Reaction R01056 (rpiB), as in step 5 of module M00007.
Step 13: From the product of step 11: D-Xylulose 5-phosphate <=> D-Ribulose 5-phosphate. Reaction R01529 (rpe), as in step 4 of module M00007.
Step 14: D-Ribulose 5-phosphate <=> D-Ribulose 1,5-bisphosphate. Reaction R01523. No gene is listed for this step.

[Pentose phosphate pathway (Pentose phosphate cycle) (module M00004, partly present)]
Step 1: beta-D-Glucose 6-phosphate <=> D-Glucono-1,5-lactone 6-phosphate. Reaction R02736 or R10907. No gene is listed for this step.
Step 2: D-Glucono-1,5-lactone 6-phosphate <=> 6-Phospho-D-gluconate. D-Glucono-1,5-lactone 6-phosphate + H2O <=> 6-Phospho-D-gluconate (R02035, EC 3.1.1.31). Catalysed by 6-phosphogluconolactonase: nagB (LBJ_1140).
Step 3: 6-Phospho-D-gluconate <=> D-Ribulose 5-phosphate. Reaction R01528 or R10221. No gene is listed for this step.
Step 4: D-Ribulose 5-phosphate <=> D-Xylulose 5-phosphate. Reaction R01529 (rpe), as in step 4 of module M00007.
Step 5: From the product of step 3: D-Ribulose 5-phosphate <=> D-Ribose 5-phosphate. Reaction R01056 (rpiB), as in step 5 of module M00007.
Step 6: D-Ribose 5-phosphate + D-Xylulose 5-phosphate <=> Sedoheptulose 7-phosphate + D-Glyceraldehyde 3-phosphate. Reaction R01641 (tktC, tktN), as in step 3 of module M00007.
Step 7: Sedoheptulose 7-phosphate + D-Glyceraldehyde 3-phosphate <=> D-Erythrose 4-phosphate + D-Fructose 6-phosphate. Reaction R08575 (mipB), as in step 2 of module M00007.
Step 8: D-Erythrose 4-phosphate + D-Xylulose 5-phosphate <=> D-Fructose 6-phosphate + D-Glyceraldehyde 3-phosphate. Reaction R01067 (tktC, tktN), as in step 1 of module M00007.
Step 9: D-Fructose 6-phosphate <=> alpha-D-Glucose 6-phosphate. alpha-D-Glucose 6-phosphate <=> D-Fructose 6-phosphate (R13199, EC 5.3.1.9). Catalysed by glucose-6-phosphate isomerase: pgi (LBJ_0600).
Step 10: alpha-D-Glucose 6-phosphate <=> beta-D-Glucose 6-phosphate (R02739, EC 5.3.1.9). Catalysed by glucose-6-phosphate isomerase: pgi.

[Further reactions]
* (R)-Methylmalonyl-CoA <=> Succinyl-CoA (R00833, EC 5.4.99.2). Catalysed by methylmalonyl-CoA mutase: LBJ_4126, sbm (LBJ_4127).
* Succinate <=> Fumarate. Quinone + Succinate <=> Hydroquinone + Fumarate (R02164, EC 1.3.5.1). Catalysed by succinate dehydrogenase flavoprotein subunit: sdhA (LBJ_1504); succinate dehydrogenase iron-sulfur subunit: sdhB (LBJ_1505); succinate dehydrogenase cytochrome b subunit: LBJ_1503.
* Fumarate <=> (S)-Malate. (S)-Malate <=> Fumarate + H2O (R01082, EC 4.2.1.2). Catalysed by fumarate hydratase, class II: fumC (LBJ_0153).
* L-erythro-3-Methylmalyl-CoA <=> 2-Methylfumaryl-CoA. L-erythro-3-Methylmalyl-CoA <=> 2-Methylfumaryl-CoA + H2O (R05076, EC 4.2.1.148). Catalysed by 2-methylfumaryl-CoA hydratase: maoC (LBJ_1640).
* Acetoacetyl-CoA <=> Acetyl-CoA. 2 Acetyl-CoA <=> CoA + Acetoacetyl-CoA (R00238, EC 2.3.1.16, 2.3.1.9). Catalysed by acetyl-CoA C-acetyltransferase: paaJ-1 (LBJ_0552), paaJ-5 (LBJ_2901); acetyl-CoA acyltransferase: paaJ-3 (LBJ_1020).
* Oxaloacetate <=> (S)-Malate. (S)-Malate + NAD+ <=> Oxaloacetate + NADH + H+ (R00342, EC 1.1.1.37). Catalysed by malate dehydrogenase: mdh (LBJ_1874).
* Succinate <=> Succinyl-CoA. ATP + Succinate + CoA <=> ADP + Orthophosphate + Succinyl-CoA (R00405, EC 6.2.1.5). Catalysed by succinyl-CoA synthetase alpha subunit: sucD (LBJ_2274); succinyl-CoA synthetase beta subunit: sucC (LBJ_2273).
* 2-Oxoglutarate <=> Isocitrate. Isocitrate + NADP+ <=> 2-Oxoglutarate + CO2 + NADPH + H+ (R00267, EC 1.1.1.42). Catalysed by isocitrate dehydrogenase: icdA (LBJ_0210), leuB-2 (LBJ_2800).
* Isocitrate <=> cis-Aconitate. Isocitrate <=> cis-Aconitate + H2O (R01900, EC 4.2.1.3). Catalysed by aconitate hydratase A / 2-methylisocitrate dehydratase: acnA (LBJ_4240).
* cis-Aconitate <=> Citrate. Citrate <=> cis-Aconitate + H2O (R01325, EC 4.2.1.3). Catalysed by aconitate hydratase A / 2-methylisocitrate dehydratase: acnA.
* Crotonoyl-CoA <=> (2S)-Ethylmalonyl-CoA. (2S)-Ethylmalonyl-CoA + NADP+ <=> Crotonoyl-CoA + CO2 + NADPH + H+ (R09291, EC 1.3.1.85). Catalysed by crotonyl-CoA carboxylase/reductase: LBJ_2607.
* (2R)-Ethylmalonyl-CoA <=> (2S)-Methylsuccinyl-CoA (R09292, EC 5.4.99.63). Catalysed by ethylmalonyl-CoA mutase: meaA (LBJ_4062).
* (2S)-Methylsuccinyl-CoA <=> 2-Methylfumaryl-CoA. (2S)-Methylsuccinyl-CoA + Electron-transferring flavoprotein <=> 2-Methylfumaryl-CoA + Reduced electron-transferring flavoprotein (R09293, EC 1.3.8.12). Catalysed by (2S)-methylsuccinyl-CoA dehydrogenase: LBJ_2405.
* Oxaloacetate + Acetyl-CoA <=> Citrate. Citrate + CoA <=> Acetyl-CoA + H2O + Oxaloacetate (R00351, EC 2.3.3.1). Catalysed by citrate synthase: gltA-1 (LBJ_0747), gltA-2 (LBJ_2538).
* Isocitrate <=> Oxalosuccinate. Isocitrate + NADP+ <=> Oxalosuccinate + NADPH + H+ (R01899, EC 1.1.1.42). Catalysed by isocitrate dehydrogenase: icdA, leuB-2.
* Oxalosuccinate <=> 2-Oxoglutarate. Oxalosuccinate <=> 2-Oxoglutarate + CO2 (R00268, EC 1.1.1.42). Catalysed by isocitrate dehydrogenase: icdA, leuB-2.
* 2-Oxoglutarate <=> L-Glutamate. L-Glutamate + NADP+ + H2O <=> 2-Oxoglutarate + Ammonia + NADPH + H+ (R00248, EC 1.4.1.13). Catalysed by glutamate synthase (NADPH) large chain: gltB (LBJ_0741).
* Glycine <=> L-Serine. 5,10-Methylenetetrahydrofolate + Glycine + H2O <=> Tetrahydrofolate + L-Serine (R00945, EC 2.1.2.1). Catalysed by glycine hydroxymethyltransferase: glyA (LBJ_2130).
* D-Glycerate <=> 2-Phospho-D-glycerate. D-Glycerate + ATP <=> 2-Phospho-D-glycerate + ADP (R08572, EC 2.7.1.165). Catalysed by glycerate 2-kinase: LBJ_1671.
* 2-Phospho-D-glycerate <=> Phosphoenolpyruvate. 2-Phospho-D-glycerate <=> Phosphoenolpyruvate + H2O (R00658, EC 4.2.1.11). Catalysed by enolase 1/2/3: eno (LBJ_1561).
* trans-Cinnamate <=> cis-3-(3-Carboxyethenyl)-3,5-cyclohexadiene-1,2-diol. trans-Cinnamate + Oxygen + NADH + H+ <=> cis-3-(3-Carboxyethenyl)-3,5-cyclohexadiene-1,2-diol + NAD+ (R06783, EC 1.14.12.19). Catalysed by 3-phenylpropionate/trans-cinnamate dioxygenase ferredoxin component: nirD (LBJ_2444).
* 2-(1,2-Epoxy-1,2-dihydrophenyl)acetyl-CoA <=> 2-Oxepin-2(3H)-ylideneacetyl-CoA (R09837, EC 5.3.3.18). Catalysed by 2-(1,2-epoxy-1,2-dihydrophenyl)acetyl-CoA isomerase: LBJ_2211.
* 3-Oxo-5,6-dehydrosuberyl-CoA <=> 5-Carboxy-2-pentenoyl-CoA. 3-Oxo-5,6-dehydrosuberyl-CoA + CoA <=> 5-Carboxy-2-pentenoyl-CoA + Acetyl-CoA (R09839, EC 2.3.1.223). Catalysed by 2-(1,2-epoxy-1,2-dihydrophenyl)acetyl-CoA isomerase: LBJ_2211.
* 3-Oxoadipyl-CoA <=> Succinyl-CoA. Succinyl-CoA + Acetyl-CoA <=> CoA + 3-Oxoadipyl-CoA (R00829, EC 2.3.1.16). Catalysed by acetyl-CoA acyltransferase: paaJ-3.
* Acetate <=> Acetyl-CoA. ATP + Acetate + CoA <=> AMP + Diphosphate + Acetyl-CoA (R00235, EC 6.2.1.1). Catalysed by acetyl-CoA synthetase: acsA (LBJ_2938).
* 10-Formyltetrahydrofolate <=> 5,10-Methenyltetrahydrofolate. 5,10-Methenyltetrahydrofolate + H2O <=> 10-Formyltetrahydrofolate + H+ (R01655, EC 3.5.4.9). Catalysed by methylenetetrahydrofolate dehydrogenase (NADP+) / methenyltetrahydrofolate cyclohydrolase: folD (LBJ_1651).
* 5,10-Methenyltetrahydrofolate <=> 5,10-Methylenetetrahydrofolate. 5,10-Methylenetetrahydrofolate + NADP+ <=> 5,10-Methenyltetrahydrofolate + NADPH (R01220, EC 1.5.1.5). Catalysed by methylenetetrahydrofolate dehydrogenase (NADP+) / methenyltetrahydrofolate cyclohydrolase: folD.
* 5,10-Methylenetetrahydrofolate <=> 5-Methyltetrahydrofolate. 5-Methyltetrahydrofolate + NAD+ <=> 5,10-Methylenetetrahydrofolate + NADH + H+ (R07168, EC 1.5.1.54). Catalysed by methylenetetrahydrofolate reductase (NADH): metF (LBJ_4004).
* (2R)-3-Sulfolactate <=> 3-Sulfopyruvate. (2R)-3-Sulfolactate + NAD+ <=> 3-Sulfopyruvate + NADH + H+ (R07136, EC 1.1.1.37). Catalysed by malate dehydrogenase: mdh.
* L-Aspartate <=> 4-Phospho-L-aspartate. ATP + L-Aspartate <=> ADP + 4-Phospho-L-aspartate (R00480, EC 2.7.2.4). Catalysed by aspartate kinase: lysC (LBJ_0538).
* 4-Phospho-L-aspartate <=> L-Aspartate 4-semialdehyde. L-Aspartate 4-semialdehyde + Orthophosphate + NADP+ <=> 4-Phospho-L-aspartate + NADPH + H+ (R02291, EC 1.2.1.11). Catalysed by aspartate-semialdehyde dehydrogenase: asd (LBJ_4255).
* D-Fructose 6-phosphate <=> D-Fructose 1,6-bisphosphate. ATP + D-Fructose 6-phosphate <=> ADP + D-Fructose 1,6-bisphosphate (R00756, EC 2.7.1.11). Catalysed by 6-phosphofructokinase 1: pfkA (LBJ_4094).
* Oxaloacetate <=> Phosphoenolpyruvate. ATP + Oxaloacetate <=> ADP + Phosphoenolpyruvate + CO2 (R00341, EC 4.1.1.49). Catalysed by phosphoenolpyruvate carboxykinase (ATP): pckA (LBJ_2789).
* Sulfate <=> Adenylyl sulfate. ATP + Sulfate <=> Diphosphate + Adenylyl sulfate (R00529, EC 2.7.7.4). Catalysed by sulfate adenylyltransferase subunit 1: cysN (LBJ_2840); sulfate adenylyltransferase subunit 2: cysH-2 (LBJ_2841).
* 3'-Phosphoadenylyl sulfate <=> Sulfite. Thioredoxin + 3'-Phosphoadenylyl sulfate <=> Thioredoxin disulfide + Sulfite + Adenosine 3',5'-bisphosphate (R02021, EC 1.8.4.8). Catalysed by phosphoadenosine phosphosulfate reductase: cysH-1 (LBJ_2842).
* Sulfite <=> Hydrogen sulfide. Hydrogen sulfide + 3 NADP+ + 3 H2O <=> Sulfite + 3 NADPH + 3 H+ (R00858, EC 1.8.1.2). Catalysed by sulfite reductase (NADPH) hemoprotein beta-component: cysI (LBJ_2837).
* Nitrite <=> Nitric oxide. Nitric oxide + H2O + Ferricytochrome c <=> Nitrite + Ferrocytochrome c + H+ (R00783, EC 1.7.2.1). Catalysed by nitrite reductase (NO-forming): LBJ_1103.
* Nitrite <=> Nitric oxide. Nitric oxide + H2O + Oxidized azurin <=> Nitrite + Reduced azurin + H+ (R00785, EC 1.7.2.1). Catalysed by nitrite reductase (NO-forming): LBJ_1103.
* (Z)-But-2-ene-1,2,3-tricarboxylate <=> (2S,3R)-3-Hydroxybutane-1,2,3-tricarboxylate. (2S,3R)-3-Hydroxybutane-1,2,3-tricarboxylate <=> (Z)-But-2-ene-1,2,3-tricarboxylate + H2O (R04425, EC 4.2.1.99). Catalysed by aconitate hydratase A / 2-methylisocitrate dehydratase: acnA.
* Acetaldehyde <=> Acetate. Acetaldehyde + NAD+ + H2O <=> Acetate + NADH + H+ (R00710, EC 1.2.1.3). Catalysed by aldehyde dehydrogenase (NAD+): LBJ_0465.
* Pyruvate <=> Phosphoenolpyruvate. ATP + Pyruvate <=> ADP + Phosphoenolpyruvate (R00200, EC 2.7.1.40). Catalysed by pyruvate kinase: pykF (LBJ_2288), pykF (LBJ_4253).
* Pyruvate <=> Acetyl-CoA. Pyruvate + CoA + NAD+ <=> Acetyl-CoA + CO2 + NADH + H+ (R00209, EC 1.2.1.104). Catalysed by pyruvate dehydrogenase E1 component subunit alpha: acoA (LBJ_1966); pyruvate dehydrogenase E1 component subunit beta: acoB (LBJ_1967); dihydrolipoyl dehydrogenase: lpdA-2 (LBJ_2037), lpdA-1 (LBJ_2124); pyruvate dehydrogenase E2 component (dihydrolipoyllysine-residue acetyltransferase): LBJ_1968.
* L-Glutamate <=> L-Glutamine. 2 L-Glutamate + NADP+ <=> L-Glutamine + 2-Oxoglutarate + NADPH + H+ (R00114, EC 1.4.1.13). Catalysed by glutamate synthase (NADPH) large chain: gltB.
* 2-Oxoglutarate <=> Succinyl-CoA. 2-Oxoglutarate + CoA + NAD+ <=> Succinyl-CoA + CO2 + NADH + H+ (R08549, EC 1.2.1.105). Catalysed by 2-oxoglutarate dehydrogenase E1 component: sucA (LBJ_2123); dihydrolipoyl dehydrogenase: lpdA-2, lpdA-1; 2-oxoglutarate dehydrogenase E2 component (dihydrolipoamide succinyltransferase): aceF (LBJ_2125).
* L-Glutamyl-tRNA(Glu) <=> (S)-4-Amino-5-oxopentanoate. L-Glutamyl-tRNA(Glu) + NADPH + H+ <=> (S)-4-Amino-5-oxopentanoate + tRNA(Glu) + NADP+ (R04109, EC 1.2.1.70). Catalysed by glutamyl-tRNA reductase: hemA (LBJ_4008).
* (S)-4-Amino-5-oxopentanoate <=> 5-Aminolevulinate. 5-Aminolevulinate <=> (S)-4-Amino-5-oxopentanoate (R02272, EC 5.4.3.8). Catalysed by glutamate-1-semialdehyde 2,1-aminomutase: hemL (LBJ_4011).
* 5-Aminolevulinate <=> Porphobilinogen. 2 5-Aminolevulinate <=> Porphobilinogen + 2 H2O (R00036, EC 4.2.1.24). Catalysed by porphobilinogen synthase: hemB (LBJ_4010).
* Porphobilinogen <=> Hydroxymethylbilane. 4 Porphobilinogen + H2O <=> Hydroxymethylbilane + 4 Ammonia (R00084, EC 2.5.1.61). Catalysed by hydroxymethylbilane synthase: hemCD (LBJ_4009).
* Uroporphyrinogen III <=> Precorrin 2. 2 S-Adenosyl-L-methionine + Uroporphyrinogen III <=> 2 S-Adenosyl-L-homocysteine + Precorrin 2 (R03194, EC 2.1.1.107). Catalysed by uroporphyrin-III C-methyltransferase: LBJ_2839.
* 3-Phospho-D-glycerate <=> 3-Phosphonooxypyruvate. 3-Phospho-D-glycerate + NAD+ <=> 3-Phosphonooxypyruvate + NADH + H+ (R01513, EC 1.1.1.95). Catalysed by D-3-phosphoglycerate dehydrogenase / 2-oxoglutarate reductase: LBJ_1496.
* Glycerone phosphate <=> Methylglyoxal. Glycerone phosphate <=> Methylglyoxal + Orthophosphate (R01016, EC 4.2.3.3). Catalysed by methylglyoxal synthase: mgsA (LBJ_0865).
* D-Ribose 5-phosphate <=> 5-Phospho-alpha-D-ribose 1-diphosphate. ATP + D-Ribose 5-phosphate <=> AMP + 5-Phospho-alpha-D-ribose 1-diphosphate (R01049, EC 2.7.6.1). Catalysed by ribose-phosphate pyrophosphokinase: prsA (LBJ_2587).
* L-Serine <=> O-Acetyl-L-serine. L-Serine + Acetyl-CoA <=> O-Acetyl-L-serine + CoA (R00586, EC 2.3.1.30). Catalysed by serine O-acetyltransferase: cysE (LBJ_0053).
* Hydrogen sulfide + O-Acetyl-L-serine <=> Acetate + L-Cysteine. O-Acetyl-L-serine + Hydrogen sulfide <=> L-Cysteine + Acetate (R00897, EC 2.5.1.47). Catalysed by cysteine synthase: cysK-1 (LBJ_1097), cysK-2 (LBJ_1227).
* L-Serine <=> 5,10-Methylenetetrahydromethanopterin. L-Serine + 5,6,7,8-Tetrahydromethanopterin <=> 5,10-Methylenetetrahydromethanopterin + Glycine + H2O (R09099, EC 2.1.2.1). Catalysed by glycine hydroxymethyltransferase: glyA.
* 2-Phospho-D-glycerate <=> 3-Phospho-D-glycerate (R01518, EC 5.4.2.12). Catalysed by 2,3-bisphosphoglycerate-independent phosphoglycerate mutase: gpmI (LBJ_2872).
* alpha-D-Glucose 6-phosphate <=> beta-D-Fructose 6-phosphate (R02740, EC 5.3.1.9). Catalysed by glucose-6-phosphate isomerase: pgi.
* 4-Hydroxybenzoate <=> Phenol. 4-Hydroxybenzoate <=> Phenol + CO2 (R01238, EC 4.1.1.61). Catalysed by flavin prenyltransferase: ubiX (LBJ_1291); 4-hydroxybenzoate decarboxylase subunit C: ubiD (LBJ_1297).
* L-Aspartate 4-semialdehyde <=> (2S,4S)-4-Hydroxy-2,3,4,5-tetrahydrodipicolinate. L-Aspartate 4-semialdehyde + Pyruvate <=> (2S,4S)-4-Hydroxy-2,3,4,5-tetrahydrodipicolinate + H2O (R10147, EC 4.3.3.7). Catalysed by 4-hydroxy-tetrahydrodipicolinate synthase: dapA (LBJ_0896).
* 3-Oxopimeloyl-CoA <=> Glutaryl-CoA. 3-Oxopimeloyl-CoA + CoA <=> Glutaryl-CoA + Acetyl-CoA (R05586, EC 2.3.1.16). Catalysed by acetyl-CoA acyltransferase: paaJ-3.
* Ammonia <=> L-Glutamine. ATP + L-Glutamate + Ammonia <=> ADP + Orthophosphate + L-Glutamine (R00253, EC 6.3.1.2). Catalysed by glutamine synthetase: glnA (LBJ_1043).
* O-Succinyl-L-homoserine + Hydrogen sulfide <=> L-Homocysteine + Succinate (R01288, EC 2.5.1.48). Catalysed by cystathionine gamma-synthase: LBJ_0092.
* Thiosulfate <=> Sulfite. Thiosulfate + Cyanide ion <=> Sulfite + Thiocyanate (R01931, EC 2.8.1.1). Catalysed by thiosulfate/3-mercaptopyruvate sulfurtransferase: sseA (LBJ_2050).
* D-Glucose 1-phosphate <=> UDP-glucose. UTP + D-Glucose 1-phosphate <=> Diphosphate + UDP-glucose (R00289, EC 2.7.7.9). Catalysed by UTP--glucose-1-phosphate uridylyltransferase: LBJ_4113.
* UDP-glucose <=> UDP-glucuronate. UDP-glucose + H2O + 2 NAD+ <=> UDP-glucuronate + 2 NADH + 2 H+ (R00286, EC 1.1.1.22). Catalysed by UDPglucose 6-dehydrogenase: ugd (LBJ_0959).
* O-Phospho-L-serine <=> L-Serine. O-Phospho-L-serine + H2O <=> L-Serine + Orthophosphate (R00582, EC 3.1.3.3). Catalysed by phosphoserine phosphatase: serB (LBJ_1868).
* Ethanol <=> Acetaldehyde. Ethanol + NAD+ <=> Acetaldehyde + NADH + H+ (R00754, EC 1.1.1.1). Catalysed by alcohol dehydrogenase, propanol-preferring: LBJ_2359.
* D-Fructose 1-phosphate <=> Glycerone phosphate. D-Fructose 1-phosphate <=> Glycerone phosphate + D-Glyceraldehyde (R02568, EC 4.1.2.13). Catalysed by fructose-bisphosphate aldolase, class I: LBJ_1098.
* beta-D-Glucose <=> beta-D-Glucose 6-phosphate. ATP + beta-D-Glucose <=> ADP + beta-D-Glucose 6-phosphate (R01600, EC 2.7.1.2). Catalysed by glucokinase: LBJ_2173.
* alpha-D-Glucose <=> alpha-D-Glucose 6-phosphate. ATP + alpha-D-Glucose <=> ADP + alpha-D-Glucose 6-phosphate (R01786, EC 2.7.1.2). Catalysed by glucokinase: LBJ_2173.
* D-Glucose 1-phosphate <=> alpha-D-Glucose 6-phosphate (R00959, EC 5.4.2.2). Catalysed by phosphoglucomutase: manB-2 (LBJ_1861).
* Benzoyl phosphate <=> Benzoate. Benzoyl phosphate + H2O <=> Benzoate + Orthophosphate (R01421, EC 3.6.1.7). Catalysed by acylphosphatase: acyP (LBJ_0416).
* Cholesterol <=> Cholest-4-en-3-one. Cholesterol + Oxygen <=> Cholest-4-en-3-one + Hydrogen peroxide (R01459, EC 1.1.3.6). Catalysed by cholesterol oxidase: LBJ_0270.
* Pyridoxamine <=> Pyridoxal. Pyridoxamine + H2O + Oxygen <=> Pyridoxal + Ammonia + Hydrogen peroxide (R01710, EC 1.4.3.5). Catalysed by pyridoxamine 5'-phosphate oxidase: pdxH (LBJ_2141).
* Pyridoxine <=> Pyridoxal. Pyridoxine + Oxygen <=> Pyridoxal + Hydrogen peroxide (R01711, EC 1.4.3.5). Catalysed by pyridoxamine 5'-phosphate oxidase: pdxH.
* L-Homoserine <=> O-Phospho-L-homoserine. ATP + L-Homoserine <=> ADP + O-Phospho-L-homoserine (R01771, EC 2.7.1.39). Catalysed by homoserine kinase: thrB (LBJ_1878).
* O-Phospho-L-homoserine <=> L-Threonine. O-Phospho-L-homoserine + H2O <=> L-Threonine + Orthophosphate (R01466, EC 4.2.3.1). Catalysed by threonine synthase: thrC (LBJ_2549).
* L-Homoserine <=> L-Aspartate 4-semialdehyde. L-Homoserine + NAD+ <=> L-Aspartate 4-semialdehyde + NADH + H+ (R01773, EC 1.1.1.3). Catalysed by homoserine dehydrogenase: thrA (LBJ_2852).
* L-Homoserine <=> L-Aspartate 4-semialdehyde. L-Homoserine + NADP+ <=> L-Aspartate 4-semialdehyde + NADPH + H+ (R01775, EC 1.1.1.3). Catalysed by homoserine dehydrogenase: thrA.
* L-Homoserine <=> O-Succinyl-L-homoserine. Succinyl-CoA + L-Homoserine <=> CoA + O-Succinyl-L-homoserine (R01777, EC 2.3.1.46). Catalysed by homoserine O-acetyltransferase/O-succinyltransferase: metX (LBJ_1944).
* LL-2,6-Diaminoheptanedioate <=> meso-2,6-Diaminoheptanedioate (R02735, EC 5.1.1.7). Catalysed by diaminopimelate epimerase: dapF (LBJ_0071).
* meso-2,6-Diaminoheptanedioate <=> L-Lysine. meso-2,6-Diaminoheptanedioate <=> L-Lysine + CO2 (R00451, EC 4.1.1.20). Catalysed by diaminopimelate decarboxylase: lysA (LBJ_0281).
* D-Allose 6-phosphate <=> D-Allulose 6-phosphate (R09030, EC 5.3.1.6). Catalysed by ribose 5-phosphate isomerase B: rpiB.
* 7-Methyl-3-oxo-6-octenoyl-CoA <=> 5-Methylhex-4-enoyl-CoA + Acetyl-CoA. 7-Methyl-3-oxo-6-octenoyl-CoA + CoA <=> 5-Methylhex-4-enoyl-CoA + Acetyl-CoA (R08091, EC 2.3.1.16). Catalysed by acetyl-CoA acyltransferase: paaJ-3.
* 5-Methyl-3-oxo-4-hexenoyl-CoA <=> 3-Methylcrotonyl-CoA. 5-Methyl-3-oxo-4-hexenoyl-CoA + CoA <=> 3-Methylcrotonyl-CoA + Acetyl-CoA (R08095, EC 2.3.1.16). Catalysed by acetyl-CoA acyltransferase: paaJ-3.
* O-Phospho-L-serine <=> 3-Phosphonooxypyruvate. O-Phospho-L-serine + 2-Oxoglutarate <=> 3-Phosphonooxypyruvate + L-Glutamate (R04173, EC 2.6.1.52). Catalysed by phosphoserine aminotransferase: serC (LBJ_2753).
* 2,3,4,5-Tetrahydrodipicolinate <=> (2S,4S)-4-Hydroxy-2,3,4,5-tetrahydrodipicolinate. 2,3,4,5-Tetrahydrodipicolinate + NAD+ + H2O <=> (2S,4S)-4-Hydroxy-2,3,4,5-tetrahydrodipicolinate + NADH + H+ (R04198, EC 1.17.1.8). Catalysed by 4-hydroxy-tetrahydrodipicolinate reductase: dapB (LBJ_0897).
* 2,3,4,5-Tetrahydrodipicolinate <=> (2S,4S)-4-Hydroxy-2,3,4,5-tetrahydrodipicolinate. 2,3,4,5-Tetrahydrodipicolinate + NADP+ + H2O <=> (2S,4S)-4-Hydroxy-2,3,4,5-tetrahydrodipicolinate + NADPH + H+ (R04199, EC 1.17.1.8). Catalysed by 4-hydroxy-tetrahydrodipicolinate reductase: dapB.
* N-Succinyl-LL-2,6-diaminoheptanedioate <=> N-Succinyl-2-L-amino-6-oxoheptanedioate. N-Succinyl-LL-2,6-diaminoheptanedioate + 2-Oxoglutarate <=> N-Succinyl-2-L-amino-6-oxoheptanedioate + L-Glutamate (R04475, EC 2.6.1.17). Catalysed by acetylornithine/N-succinyldiaminopimelate aminotransferase: argD (LBJ_1862).
* Chloroacetaldehyde <=> Chloroacetic acid. Chloroacetaldehyde + NAD+ + H2O <=> Chloroacetic acid + NADH + H+ (R05286, EC 1.2.1.3). Catalysed by aldehyde dehydrogenase (NAD+): LBJ_0465.
* Chloroacetic acid <=> Glycolate. Chloroacetic acid + H2O <=> Glycolate + Hydrochloric acid (R05287, EC 3.8.1.2). Catalysed by 2-haloacid dehalogenase: LBJ_0069, LBJ_0977.
* trans-3-Chloro-2-propene-1-ol <=> trans-3-Chloroallyl aldehyde. trans-3-Chloro-2-propene-1-ol + NAD+ <=> trans-3-Chloroallyl aldehyde + NADH + H+ (R05233, EC 1.1.1.1). Catalysed by alcohol dehydrogenase, propanol-preferring: LBJ_2359.
* trans-3-Chloroallyl aldehyde <=> trans-3-Chloroacrylic acid. trans-3-Chloroallyl aldehyde + H2O <=> trans-3-Chloroacrylic acid + 2 H+ (R05237, EC 1.2.1.3). Catalysed by aldehyde dehydrogenase (NAD+): LBJ_0465.
* cis-3-Chloro-2-propene-1-ol <=> cis-3-Chloroallyl aldehyde. cis-3-Chloro-2-propene-1-ol + NAD+ <=> cis-3-Chloroallyl aldehyde + NADH + H+ (R05234, EC 1.1.1.1). Catalysed by alcohol dehydrogenase, propanol-preferring: LBJ_2359.
* cis-3-Chloroallyl aldehyde <=> cis-3-Chloroacrylic acid. cis-3-Chloroallyl aldehyde + H2O <=> cis-3-Chloroacrylic acid + 2 H+ (R05238, EC 1.2.1.3). Catalysed by aldehyde dehydrogenase (NAD+): LBJ_0465.
* Benzoylacetyl-CoA <=> Benzoyl-CoA. Benzoylacetyl-CoA + CoA <=> Benzoyl-CoA + Acetyl-CoA (R05506, EC 2.3.1.16). Catalysed by acetyl-CoA acyltransferase: paaJ-3.
* Phenylpropanoate <=> cis-3-(Carboxy-ethyl)-3,5-cyclo-hexadiene-1,2-diol. Phenylpropanoate + Oxygen + NADH + H+ <=> cis-3-(Carboxy-ethyl)-3,5-cyclo-hexadiene-1,2-diol + NAD+ (R06782, EC 1.14.12.19). Catalysed by 3-phenylpropionate/trans-cinnamate dioxygenase ferredoxin component: nirD.
* N-Cyclohexylformamide <=> Cyclohexyl isocyanide. N-Cyclohexylformamide <=> Cyclohexyl isocyanide + H2O (R05771, EC 4.2.1.103). Catalysed by cyclohexyl-isocyanide hydratase: LBJ_0469.
* 1-Hydroxymethylnaphthalene <=> 1-Naphthaldehyde. 1-Hydroxymethylnaphthalene + NAD+ <=> 1-Naphthaldehyde + NADH + H+ (R06917, EC 1.1.1.1). Catalysed by alcohol dehydrogenase, propanol-preferring: LBJ_2359.
* (2-Naphthyl)methanol <=> 2-Naphthaldehyde. (2-Naphthyl)methanol + NAD+ <=> 2-Naphthaldehyde + NADH + H+ (R06927, EC 1.1.1.1). Catalysed by alcohol dehydrogenase, propanol-preferring: LBJ_2359.
* 3,24-Dioxocholest-4-en-26-oyl-CoA <=> 3-Oxochol-4-en-24-oyl-CoA. 3,24-Dioxocholest-4-en-26-oyl-CoA + CoA <=> 3-Oxochol-4-en-24-oyl-CoA + Propanoyl-CoA (R13467, EC 2.3.1.16). Catalysed by acetyl-CoA acyltransferase: paaJ-3.
* 3,22-Dioxochol-4-en-24-oyl-CoA <=> 3-Oxopregnene-20-carboxyl-CoA. 3,22-Dioxochol-4-en-24-oyl-CoA + CoA <=> 3-Oxopregnene-20-carboxyl-CoA + Acetyl-CoA (R13471, EC 2.3.1.16). Catalysed by acetyl-CoA acyltransferase: paaJ-3.
* 3-[(3aS,4S,5R,7aS)-5-Hydroxy-7a-methyl-1-oxooctahydro-1H-inden-4-yl]-3-oxopropanoyl-CoA <=> (3aS,4S,5R,7aS)-5-Hydroxy-7a-methyl-1-oxooctahydro-1H-indene-4-carboxyl-CoA + Acetyl-CoA. 3-[(3aS,4S,5R,7aS)-5-Hydroxy-7a-methyl-1-oxooctahydro-1H-inden-4-yl]-3-oxopropanoyl-CoA + CoA <=> (3aS,4S,5R,7aS)-5-Hydroxy-7a-methyl-1-oxooctahydro-1H-indene-4-carboxyl-CoA + Acetyl-CoA (R13479, EC 2.3.1.16). Catalysed by acetyl-CoA acyltransferase: paaJ-3.
* 9-Carboxy-6-methyl-3,7-dioxononanoyl-CoA <=> 7-Carboxy-4-methyl-5-oxoheptanoyl-CoA. 9-Carboxy-6-methyl-3,7-dioxononanoyl-CoA + CoA <=> 7-Carboxy-4-methyl-5-oxoheptanoyl-CoA + Acetyl-CoA (R13483, EC 2.3.1.16). Catalysed by acetyl-CoA acyltransferase: paaJ-3.

[Other genes on the map]
* caiB (LBJ_0567): Acyl-CoA transferases/carnitine dehydratase [K01796; EC 5.1.99.4]

[Modules complete in this genome]
* Pentose phosphate pathway, non-oxidative phase, fructose-6P => ribose-5P (M00007)
